# Cardiolipin Biosynthesis CL(i-16:0/i-16:0/20:0/i-20:0) (PW546244)

Organism: Mus musculus
Category: Metabolic
Propagated by homology from PW466959

## Summary
Cardiolipin (CL) is an important component of the inner mitochondrial membrane where it constitutes about 20% of the total lipid composition. It is essential for the optimal function of numerous enzymes that are involved in mitochondrial energy metabolism (Wikipedia). Cardiolipin biosynthesis occurs mainly in the mitochondria, but there also exists an alternative synthesis route for CDP-diacylglycerol that takes place in the endoplasmic reticulum. This second route may supplement this pathway. All membrane-localized enzymes are coloured dark green in the image. First, dihydroxyacetone phosphate (or glycerone phosphate) from glycolysis is used by the cytosolic enzyme glycerol-3-phosphate dehydrogenase [NAD(+)] to synthesize sn-glycerol 3-phosphate. Second, the mitochondrial outer membrane enzyme glycerol-3-phosphate acyltransferase esterifies an acyl-group to the sn-1 position of sn-glycerol 3-phosphate to form 1-acyl-sn-glycerol 3-phosphate (lysophosphatidic acid or LPA). Third, the enzyme 1-acyl-sn-glycerol-3-phosphate acyltransferase converts LPA into phosphatidic acid (PA or 1,2-diacyl-sn-glycerol 3-phosphate) by esterifying an acyl-group to the sn-2 position of the glycerol backbone. PA is then transferred to the inner mitochondrial membrane to continue cardiolipin synthesis. Fourth, magnesium-dependent phosphatidate cytidylyltransferase catalyzes the conversion of PA into CDP-diacylglycerol. Fifth, CDP-diacylglycerol--glycerol-3-phosphate 3-phosphatidyltransferase synthesizes phosphatidylglycerophosphate (PGP). Sixth, phosphatidylglycerophosphatase and protein-tyrosine phosphatase dephosphorylates PGP to form phosphatidylglycerol (PG). Last, cardiolipin synthase catalyzes the synthesis of cardiolipin by transferring a phosphatidyl group from a second CDP-diacylglycerol to PG. It requires a divalent metal cation cofactor.

## Proteins
Glycerol-3-phosphate dehydrogenase [NAD(+)], cytoplasmic (Gpd1, P13707); Glycerol-3-phosphate dehydrogenase [NAD(+)], cytoplasmic (Gpd1, Q5DTS5); 1-Acyl-sn-glycerol-3-phosphate acyltransferase epsilon (Agpat5, Q9D1E8); 1-acyl-sn-glycerol-3-phosphate acyltransferase epsilon (Agpat5, Q8CGN6); Phosphatidate cytidylyltransferase 2 (Cds2, Q99L43); Phosphatidate cytidylyltransferase 2 (Cds2, Q6NSU1); CDP-diacylglycerol--glycerol-3-phosphate 3-phosphatidyltransferase, mitochondrial (Pgs1, Q8BHF7); CDP-diacylglycerol--glycerol-3-phosphate 3-phosphatidyltransferase, mitochondrial (Pgs1, Q8R4R7); Phosphatidylglycerophosphatase and protein-tyrosine phosphatase 1 (Ptpmt1, Q66GT5); Phosphatidylglycerophosphatase and protein-tyrosine phosphatase 1 (Ptpmt1, Q9D622); Glycerol-3-phosphate acyltransferase; Cardiolipin synthase

## Genes in the diagram
Gpam, Crls1

## Metabolites
CDP-DG(i-16:0/i-16:0); Coenzyme A; Cytidine monophosphate; Cytidine triphosphate; Dihydroxyacetone phosphate; Glycerol 3-phosphate; Hydrogen Ion; Isohexadecanoyl-CoA; NAD; NADH; PG(16:0/16:0); Phosphate; Pyrophosphate; Water

## Reactions among these elements
1. Dihydroxyacetone phosphate + NADH => Glycerol 3-phosphate + NAD; catalyst: Glycerol-3-phosphate dehydrogenase [NAD(+)], cytoplasmic (Gpd1)